AGORA2 Bacillus toyonensis HuB4 10: Tetrahydrobiopterin metabolism
Organism: Bacillus toyonensis HuB4 10
4 reactions and 5 genes.

- GTP + H2O => 7,8-dihydroneopterin 3-triphosphate(4-) + Formate + H+ in the cytosol. GTP Cyclohydrolase I (EC 3.5.4.16), encoded by 1053210.3.5447_1.peg or 1053210.3.766_1.peg. Rhea 17476; KEGG R00424; MetaNetX MNXR100453.
- 4a-hydroxytetrahydrobiopterin => 6,7-dihydrobiopterin + H2O in the cytosol. Tetrahydrobiopterin-4A-Carbinolamine Dehydratase, encoded by Bacillus_toyonensis_HuB4_10__.RAST.CDS.3640. MetaNetX MNXR104802.
- 6,7-dihydrobiopterin + H+ + NADH => NAD+ + 5,6,7,8-tetrahydrobiopterin in the cytosol. 6, 7-Dihydropteridine Reductase (EC 1.5.1.34), encoded by Bacillus_toyonensis_HuB4_10__.RAST.CDS.2545 or Bacillus_toyonensis_HuB4_10__.RAST.CDS.2293. MetaNetX MNXR97436.
- 6,7-dihydrobiopterin + H+ + NADPH => NADP+ + 5,6,7,8-tetrahydrobiopterin in the cytosol. NADPH:6, 7-Dihydropteridine Oxidoreductase Ec:1.5.1.34, encoded by Bacillus_toyonensis_HuB4_10__.RAST.CDS.2293 or Bacillus_toyonensis_HuB4_10__.RAST.CDS.2545. MetaNetX MNXR105334.